De Novo Triacylglycerol Biosynthesis TG(i-24:0/i-22:0/a-15:0) (PW151770)

Organism: Mus musculus
Category: Metabolic
Propagated by homology from PW044181

Description:
A triglyceride (TG, triacylglycerol, TAG, or triacylglyceride) is an ester derived from glycerol and three fatty acids. Triglycerides are the main constituents of body fat in humans and other animals, as well as vegetable fat. They are also present in the blood to enable the bidirectional transference of adipose fat and blood glucose from the liver, and are a major component of human skin oils. (Wikipedia) De novo biosynthesis of triglycerides is also known as the phosphatidic acid pathway, and it is mainly associated with the liver and adipose tissue. All membrane-localized enzymes are coloured dark green in the image. First, dihydroxyacetone phosphate (or glycerone phosphate) from glycolysis is used by the cytosolic enzyme glycerol-3-phosphate dehydrogenase [NAD(+)] to synthesize sn-glycerol 3-phosphate. Second, the mitochondrial outer membrane enzyme glycerol-3-phosphate acyltransferase esterifies an acyl-group to the sn-1 position of sn-glycerol 3-phosphate to form 1-acyl-sn-glycerol 3-phosphate (lysophosphatidic acid or LPA). The next three steps are localized to the endoplasmic reticulum membrane. The enzyme 1-acyl-sn-glycerol-3-phosphate acyltransferase converts LPA into phosphatidic acid (1,2-diacyl-sn-glycerol 3-phosphate) by esterifying an acyl-group to the sn-2 position of the glycerol backbone. Next, magnesium-dependent phosphatidate phosphatase catalyzes the conversion of phosphatidic acid into diacylglycerol. Last, the enzyme diacylglycerol O-acyltransferase synthesizes triacylglycerol from diacylglycerol and a fatty acyl-CoA.

Reactions among these elements:
1. Dihydroxyacetone phosphate + NADH => Glycerol 3-phosphate + NAD; enzyme: Glycerol-3-phosphate dehydrogenase [NAD(+)], cytoplasmic (Gpd1)
2. Isotetracosanoyl-CoA + Glycerol 3-phosphate => Coenzyme A + LysoPA(i-24:0/0:0); enzyme: Glycerol-3-phosphate acyltransferase (Gpam)
3. LysoPA(i-24:0/0:0) + Isodocosanoyl-CoA => Coenzyme A + PA(i-24:0/i-22:0); enzyme: 1-Acyl-sn-glycerol-3-phosphate acyltransferase
4. PA(i-24:0/i-22:0) + Water => DG(i-24:0/i-22:0/0:0) + Phosphate; enzyme: Phosphatidate phosphatase
5. DG(i-24:0/i-22:0/0:0) + Anteisopentadecanoyl-CoA => TG(i-24:0/i-22:0/a-15:0) + Coenzyme A; enzyme: Diacylglycerol O-acyltransferase

Proteins:
Glycerol-3-phosphate dehydrogenase [NAD(+)], cytoplasmic (Gpd1, P13707)

Metabolites:
Anteisopentadecanoyl-CoA; Coenzyme A; DG(i-24:0/i-22:0/0:0); Dihydroxyacetone phosphate; Glycerol 3-phosphate; Hydrogen Ion; Isodocosanoyl-CoA; Isotetracosanoyl-CoA; LysoPA(i-24:0/0:0); NAD; NADH; PA(i-24:0/i-22:0); Phosphate; TG(i-24:0/i-22:0/a-15:0); Water